MetaCyc:UDP-alpha-D-glucose biosynthesis in an organism or community that the file does not name
Subsystem of Model Exported from COBRA Toolbox (emilpaulitz/PCM), a genome-scale metabolic model of an organism or community that the file does not name. It holds 3 reactions and 2 genes.

1. Phosphoglucomutase, EC 5.4.2.2
   beta-D-glucose 6-phosphate ⇌ Glucose 1-phosphate  (chloroplast)
   Genes: ATZin9_5G50290

2. alpha-D-glucose 1,6-phosphomutase, EC 5.4.2.2
   2 H+, proton + Glucose 1-phosphate ⇌ D-Glucose 6-phosphate  (chloroplast)
   Genes: ATZin9_5G50290

3. UDPG pyrophosphorylase, EC 2.7.7.9
   Uridine triphosphate + H+, proton + Glucose 1-phosphate ⇌ Diphosphate, Pyrophosphate + UDP-Glucose  (chloroplast)
   Genes: ATZin9_3G51250